Pathway: Teichoic acid biosynthesis - Cardinium endosymbiont of Oedothorax gibbosus
KEGG pathway ceng00552
Organism: Cardinium endosymbiont of Oedothorax gibbosus (Prokaryotes > Bacteria > Bacteroidota > Cardinium)
Projected from a reference pathway through KEGG orthologs, so not all of it need apply to this organism.
Only part of this genome's gene assignments is listed here.
Class: Metabolism > Glycan biosynthesis and metabolism

## Reactions
* di-trans,poly-cis-Undecaprenyl diphosphate => di-trans,poly-cis-Undecaprenyl phosphate. di-trans,poly-cis-Undecaprenyl diphosphate + H2O <=> di-trans,poly-cis-Undecaprenyl phosphate + Orthophosphate (R05627, EC 3.6.1.27). Catalysed by undecaprenyl-diphosphatase: CAOE_0947.
